One subsystem of Path2Models BMID000000141593, a genome-scale metabolic model of Borrelia duttonii (strain Ly): 1 reaction.
The model assigns no subsystems; reactions are grouped by the KEGG pathway of their KEGG reaction, so a group may be only a fragment of its pathway. Arrows are two-way because the pipeline did not curate directions.

reaction | equation | compartment | EC | gene rule | PMID
acetaldehyde:NAD+ oxidoreductase (CoA-acetylating) | H(+) + NADH(2-) + acetyl-CoA(4-) <-> CoA + acetaldehyde + NAD(+) | intracellular | 1.2.1.10 | - | -

Subsystem: Dioxin degradation